TBhypo3815_SEED_model (celawson87/reverseEcology): Lysine degradation
Organism: an organism or community that the file does not name
4 reactions and 4 genes.
The model file names no subsystems; reactions are grouped by the subsystem or pathway that their identifiers have in BiGG, VMH, KEGG or MetaCyc, so a group may be only a fragment of its pathway.

1. L-Lysine 2,3-aminomutase, EC 5.4.3.2
   L-Lysine ⇌ L-beta-Lysine  (cytosol_0)
   Genes: TBhypo3815_CDS_2969

2. (3S)-3,6-Diaminohexanoate 5,6-aminomutase, EC 5.4.3.3
   L-beta-Lysine ⇌ (3S,5S)-3,5-Diaminocaproate  (cytosol_0)
   Genes: TBhypo3815_CDS_2612 or TBhypo3815_CDS_2613

3. L-Lysine carboxy-lyase, EC 4.1.1.18
   H+ + L-Lysine → CO2 + Cadaverine  (cytosol_0)
   Genes: TBhypo3815_CDS_2638

4. 6-Amino-2-oxohexanoate cyclation
   2-Oxo-6-aminocaproate → delta1-Piperideine-2-carboxylate + H+ + H2O  (cytosol_0)
   Genes: unknown gene

Genes: TBhypo3815_CDS_2969, TBhypo3815_CDS_2638, TBhypo3815_CDS_2612, TBhypo3815_CDS_2613